AGORA2 Streptococcus agalactiae str Gottschalk 999B: Fatty acid biosynthesis
Organism: Streptococcus agalactiae str Gottschalk 999B
3 reactions and 1 gene.

1. 3-Hydroxy-OPC4-CoA :NAD+ Oxidoreductase
   3-Hydroxy-OPC4-CoA + NAD+ <=> 3-Oxo-OPC4-CoA + H+ + NADH  (cytosol)
   Genes: SAG0216_RS114855

2. 3-Hydroxy-OPC6-CoA:NAD+ Oxidoreductase
   3-Hydroxy-OPC6-CoA + NAD+ <=> 3-Oxo-OPC6-CoA + H+ + NADH  (cytosol)
   Genes: SAG0216_RS114855

3. 3-Hydroxy-OPC8-CoA:NAD+ Oxidoreductase
   3-Hydroxy-OPC8-CoA + NAD+ <=> 3-Oxo-OPC8-CoA + H+ + NADH  (cytosol)
   Genes: SAG0216_RS114855